Cardiolipin Biosynthesis CL(18:2(9Z,12Z)/18:2(9Z,12Z)/18:2(9Z,11Z)/20:4(5Z,8Z,11Z,14Z)) (PW301163)

Organism: Mus musculus
Category: Metabolic
Propagated by homology from PW219374

Summary
Cardiolipin (CL) is an important component of the inner mitochondrial membrane where it constitutes about 20% of the total lipid composition. It is essential for the optimal function of numerous enzymes that are involved in mitochondrial energy metabolism (Wikipedia). Cardiolipin biosynthesis occurs mainly in the mitochondria, but there also exists an alternative synthesis route for CDP-diacylglycerol that takes place in the endoplasmic reticulum. This second route may supplement this pathway. All membrane-localized enzymes are coloured dark green in the image. First, dihydroxyacetone phosphate (or glycerone phosphate) from glycolysis is used by the cytosolic enzyme glycerol-3-phosphate dehydrogenase [NAD(+)] to synthesize sn-glycerol 3-phosphate. Second, the mitochondrial outer membrane enzyme glycerol-3-phosphate acyltransferase esterifies an acyl-group to the sn-1 position of sn-glycerol 3-phosphate to form 1-acyl-sn-glycerol 3-phosphate (lysophosphatidic acid or LPA). Third, the enzyme 1-acyl-sn-glycerol-3-phosphate acyltransferase converts LPA into phosphatidic acid (PA or 1,2-diacyl-sn-glycerol 3-phosphate) by esterifying an acyl-group to the sn-2 position of the glycerol backbone. PA is then transferred to the inner mitochondrial membrane to continue cardiolipin synthesis. Fourth, magnesium-dependent phosphatidate cytidylyltransferase catalyzes the conversion of PA into CDP-diacylglycerol. Fifth, CDP-diacylglycerol--glycerol-3-phosphate 3-phosphatidyltransferase synthesizes phosphatidylglycerophosphate (PGP). Sixth, phosphatidylglycerophosphatase and protein-tyrosine phosphatase dephosphorylates PGP to form phosphatidylglycerol (PG). Last, cardiolipin synthase catalyzes the synthesis of cardiolipin by transferring a phosphatidyl group from a second CDP-diacylglycerol to PG. It requires a divalent metal cation cofactor.

Proteins
Glycerol-3-phosphate dehydrogenase [NAD(+)], cytoplasmic (Gpd1, P13707); Glycerol-3-phosphate dehydrogenase [NAD(+)], cytoplasmic (Gpd1, Q5DTS5); 1-Acyl-sn-glycerol-3-phosphate acyltransferase epsilon (Agpat5, Q9D1E8); 1-acyl-sn-glycerol-3-phosphate acyltransferase epsilon (Agpat5, Q8CGN6); Phosphatidate cytidylyltransferase 2 (Cds2, Q99L43); Phosphatidate cytidylyltransferase 2 (Cds2, Q6NSU1); CDP-diacylglycerol--glycerol-3-phosphate 3-phosphatidyltransferase, mitochondrial (Pgs1, Q8BHF7); CDP-diacylglycerol--glycerol-3-phosphate 3-phosphatidyltransferase, mitochondrial (Pgs1, Q8R4R7); Phosphatidylglycerophosphatase and protein-tyrosine phosphatase 1 (Ptpmt1, Q66GT5); Phosphatidylglycerophosphatase and protein-tyrosine phosphatase 1 (Ptpmt1, Q9D622); Glycerol-3-phosphate acyltransferase; Cardiolipin synthase

Genes in the diagram
Gpam, Crls1

Metabolites
CDP-DG(18:2(9Z,12Z)/18:2(9Z,12Z)); Coenzyme A; Cytidine monophosphate; Cytidine triphosphate; Dihydroxyacetone phosphate; Glycerol 3-phosphate; Hydrogen Ion; Linoleoyl-CoA; LysoPA(18:2(9Z,12Z)/0:0); NAD; NADH; PA(18:2(9Z,12Z)/18:2(9Z,12Z)); PG(16:0/16:0); PGP(18:2(9Z,12Z)/18:2(9Z,12Z)); Phosphate; Pyrophosphate; Water

Reactions among these elements
1. Dihydroxyacetone phosphate + NADH => Glycerol 3-phosphate + NAD; catalyst: Glycerol-3-phosphate dehydrogenase [NAD(+)], cytoplasmic (Gpd1)
2. Linoleoyl-CoA + Glycerol 3-phosphate => Coenzyme A + LysoPA(18:2(9Z,12Z)/0:0); catalyst: Glycerol-3-phosphate acyltransferase (Gpam), glycerol-3-phosphate acyltransferase
3. LysoPA(18:2(9Z,12Z)/0:0) + Linoleoyl-CoA => PA(18:2(9Z,12Z)/18:2(9Z,12Z)) + Coenzyme A; catalyst: 1-Acyl-sn-glycerol-3-phosphate acyltransferase epsilon (Agpat5)
4. Cytidine triphosphate + PA(18:2(9Z,12Z)/18:2(9Z,12Z)) => Pyrophosphate + CDP-DG(18:2(9Z,12Z)/18:2(9Z,12Z)); catalyst: Phosphatidate cytidylyltransferase 2 (Cds2)
5. CDP-DG(18:2(9Z,12Z)/18:2(9Z,12Z)) + Glycerol 3-phosphate => PGP(18:2(9Z,12Z)/18:2(9Z,12Z)) + Cytidine monophosphate; catalyst: CDP-diacylglycerol--glycerol-3-phosphate 3-phosphatidyltransferase, mitochondrial (Pgs1)